Porphyrin and chlorophyll metabolism in Synechocystis sp. PCC 6803
Subsystem of Synechocystis sp. PCC 6803_GCF_000009725.1.seed (wupeng1998/PEAR), a genome-scale metabolic model of Synechocystis sp. PCC 6803. It holds 51 reactions and 43 genes.
The model file names no subsystems; reactions are grouped by the subsystem or pathway that their identifiers have in BiGG, VMH, KEGG or MetaCyc, so a group may be only a fragment of its pathway.

reaction | equation | compartment | EC | gene rule | PMID
Uroporphyrinogen I carboxy-lyase | 4 H+ + UroporphyrinogenI → 4 CO2 + CoproporphyrinogenI | cytosol | 4.1.1.37 | WP_010874048.1 | -
ATP:cob(I)yrinic acid-a,c-diamide Cobeta-adenosyltransferase | ATP + H+ + Cob(I)yrinate diamide → Triphosphate + Adenosyl cobyrinate diamide | cytosol | 2.5.1.17 | WP_010872563.1 | -
adenosylcobyric acid synthase (glutamine-hydrolysing) | 4 H2O + 4 ATP + 4 L-Glutamine + Adenosyl cobyrinate diamide → 4 ADP + 4 Phosphate + 4 L-Glutamate + 4 H+ + Adenosylcobyric acid | cytosol | 6.3.5.10 | WP_014407147.1 | -
L-Glutamate:tRNA(Glu) ligase (AMP-forming) | ATP + L-Glutamate + tRNA-Glu → PPi + AMP + H+ + L-Glutamyl-tRNA-Glu | cytosol | 6.1.1.17, 6.1.1.24 | WP_010873656.1 or WP_010873656.1 | -
L-glutamate-semialdehyde: NADP+ oxidoreductase(L-glutamyl-tRNA(Glu)-forming) | NADPH + H+ + L-Glutamyl-tRNA-Glu ⇌ NADP + L-Glutamate1-semialdehyde + tRNA-Glu | cytosol | 1.2.1.70 | WP_010872368.1 | -
(S)-4-Amino-5-oxopentanoate 4,5-aminomutase | 5-Aminolevulinate ⇌ L-Glutamate1-semialdehyde | cytosol | 5.4.3.8 | WP_010873413.1 | -
adenosylcobyric acid:(R)-1-aminopropan-2-yl phosphate ligase | ATP + (R)-1-Aminopropan-2-yl phosphate + Adenosylcobyric acid → ADP + Phosphate + H+ + Adenosyl cobinamide phosphate | cytosol | 6.3.1.10 | WP_010873200.1 | -
Adenosyl cobinamide phosphate guanyltransferase | GTP + Adenosyl cobinamide phosphate → PPi + H+ + Adenosylcobinamide-GDP | cytosol | 2.7.7.62 | WP_010873440.1 | -
Adenosylcobalamin 5'-phosphate synthase | alpha-Ribazole + Adenosylcobinamide-GDP ⇌ H+ + GMP + Calomide | cytosol | 2.7.8.26 | WP_010873582.1 | -
adenosylcobyric acid:(R)-1-aminopropan-2-ol ligase (ADP-forming) | ATP + 1-Aminopropan-2-ol + Adenosylcobyric acid → ADP + Phosphate + H+ + Adenosyl cobinamide | cytosol | 6.3.1.10 | WP_010873200.1 | -
Adenosyl cobinamide kinase | ATP + Adenosyl cobinamide → ADP + H+ + Adenosyl cobinamide phosphate | cytosol | 2.7.1.156 | WP_010873440.1 | -
rxn04413 | GTP + Adenosyl cobinamide → GDP + H+ + Adenosyl cobinamide phosphate | cytosol | 2.7.1.156 | WP_010873440.1 | -
chlorophyllide-a:phytyl-diphosphate phytyltransferase | H+ + Chlorophyllide + Phytyl diphosphate → PPi + Chlorophyll a | cytosol | 2.5.1.62 | WP_010873507.1 | -
5-aminolevulinate hydro-lyase (adding 5-aminolevulinate and cyclizing; porphobilinogen-forming) | 2 5-Aminolevulinate → 2 H2O + H+ + Porphobilinogen | cytosol | 4.2.1.24 | WP_010872691.1 | -
porphobilinogen:(4-[2-carboxyethyl]-3-[carboxymethyl]pyrrol-2-yl)methyltransferase (hydrolysing) | H2O + 4 Porphobilinogen → 4 NH3 + Hydroxymethylbilane | cytosol | 2.5.1.61, 4.3.1.8 | WP_010872335.1 | -
Hydroxymethylbilane hydro-lyase(cyclizing) | Hydroxymethylbilane ⇌ H2O + UroporphyrinogenIII | cytosol | 4.2.1.75 | WP_373276187.1 | -
Uroporphyrinogen-III carboxy-lyase | 4 H+ + UroporphyrinogenIII → 4 CO2 + CoproporphyrinogenIII | cytosol | 4.1.1.37 | WP_010874048.1 | -
coproporphyrinogen-III:S-adenosyl-L-methionine oxidoreductase(decarboxylating) | 2 S-Adenosyl-L-methionine + CoproporphyrinogenIII → 2 CO2 + 2 L-Methionine + ProtoporphyrinogenIX + 2 5'-Deoxyadenosine | cytosol | 1.3.98.3, 1.3.99.22 | WP_010872841.1 | -
protoporphyrinogen oxidase | 3 O2 + ProtoporphyrinogenIX → 3 H2O2 + Protoporphyrin | cytosol | 1.3.3.4 | - | -
Magnesium-protoporphyrin IX chelatase | H2O + ATP + Mg + Protoporphyrin → ADP + Phosphate + 3 H+ + Mg-protoporphyrin IX | cytosol | 6.6.1.1 | WP_010871417.1 or WP_010871795.1 or WP_010871668.1 | -
S-adenosyl-L-methionine:magnesium-protoporphyrin-IX O-methyltransferase | S-Adenosyl-L-methionine + Mg-protoporphyrin IX ⇌ S-Adenosyl-homocysteine + Mg-Protoporphyrin IX 13-monomethyl ester | cytosol | 2.1.1.11 | WP_010874036.1 | -
cobalt-precorrin-4 methyltransferase | S-Adenosyl-L-methionine + Cobalt-precorrin 4 ⇌ S-Adenosyl-homocysteine + H+ + Cobalt-precorrin 5 | cytosol | 2.1.1.133 | WP_010871331.1 | -
S-adenosyl-L-methionine:cobalt-precorrin-5B (C1)-methyltransferase | S-Adenosyl-L-methionine + Cobalt-precorrin 5B ⇌ S-Adenosyl-homocysteine + H+ + Cobalt-precorrin 6 | cytosol | 2.1.1.195 | WP_020861568.1 | -
precorrin-3B C17-methyltransferase | S-Adenosyl-L-methionine + Cobalt-precorrin 3 ⇌ S-Adenosyl-homocysteine + Cobalt-precorrin 4 | cytosol | 2.1.1.131 | WP_010871508.1 | -
rxn07588 | S-Adenosyl-L-methionine + Cobalt-precorrin 6B ⇌ S-Adenosyl-homocysteine + H+ + Cobalt-precorrin 7 | cytosol | 2.1.1.-, 2.1.1.132 | WP_010873869.1 | -
S-adenosyl-L-methionine:cobalt-precorrin-7 C5-methyltransferase | S-Adenosyl-L-methionine + Cobalt-precorrin 7 ⇌ S-Adenosyl-homocysteine + H+ + Cobalt-precorrin 8 | cytosol | 2.1.1.289 | WP_010873869.1 | -
S-adenosyl-L-methionine:cobalt-factor-II C20-methyltransferase | S-Adenosyl-L-methionine + Cobalt-precorrin 2 ⇌ S-Adenosyl-homocysteine + H+ + Cobalt-factor III | cytosol | 2.1.1.151 | WP_010872319.1 | -
precorrin-8X methylmutase | 2 H+ + Cobalt-precorrin 8 ⇌ Cobyrinate | cytosol | 5.4.1.2, 5.4.99.60 | WP_010873930.1 or WP_010873019.1 | -
cobyrinate:L-glutamine amido-ligase (ADP-forming) | 2 H2O + 2 ATP + 2 L-Glutamine + Cobyrinate → 2 ADP + 2 Phosphate + 2 L-Glutamate + 2 H+ + Cob(II)yrinate diamide | cytosol | 6.3.5.11 | WP_010871650.1 | -
S-adenosyl-L-methionine:precorrin-7 C15-methyltransferase (C-12-decarboxylating) | S-Adenosyl-L-methionine + Cobalt-precorrin 7 → CO2 + S-Adenosyl-homocysteine + Cobalt-precorrin 8 | cytosol | 2.1.1.196 | WP_010873869.1 | -
precorrin-6A reductase | NADPH + H+ + Cobalt-precorrin 6 ⇌ NADP + Cobalt-precorrin 6B | cytosol | 1.3.1.54 | WP_010871348.1 | -
cobalt-precorrin 5A acylhydrolase | H2O + Cobalt-precorrin 5 ⇌ Acetaldehyde + Cobalt-precorrin 5B | cytosol | 3.7.1.12 | WP_010871508.1 | -
magnesium-protoporphyrin-IX 13-monomethyl ester,NADPH:oxygen oxidoreductase (hydroxylating) | NADPH + O2 + H+ + Mg-Protoporphyrin IX 13-monomethyl ester → H2O + NADP + 13(1)-Hydroxy-Mg-protoporphyrin IX 13-monomethyl ester | cytosol | 1.14.13.81 | WP_010871211.1 or WP_010872843.1 | -
magnesium-protoporphyrin-IX 13-monomethyl ester,NADPH:oxygen oxidoreductase (hydroxylating) | NADPH + O2 + H+ + 13(1)-Hydroxy-Mg-protoporphyrin IX 13-monomethyl ester → 2 H2O + NADP + 13(1)-Oxo-Mg-protoporphyrin IX 13-monomethyl ester | cytosol | 1.14.13.81 | WP_010871211.1 or WP_010872843.1 | -
magnesium-protoporphyrin-IX 13-monomethyl ester,NADPH:oxygen oxidoreductase (hydroxylating) | NADPH + O2 + 13(1)-Oxo-Mg-protoporphyrin IX 13-monomethyl ester → 2 H2O + NADP + Divinylprotochlorophyllide | cytosol | 1.14.13.81 | WP_010871211.1 or WP_010872843.1 | -
chlorophyllide-a:NADP+ 7,8-oxidoreductase | NADP + Divinyl chlorophyllide a ⇌ NADPH + H+ + Divinylprotochlorophyllide | cytosol | 1.3.1.33 | WP_010873808.1 | -
protoheme ferro-lyase (protoporphyrin-forming) | Protoporphyrin + Fe2+ ⇌ Heme + 2 H+ | cytosol | 4.99.1.1 | WP_010873751.1 | -
protoheme IX farnesyltransferase | H2O + Heme + Farnesyldiphosphate → PPi + H+ + hemeO | cytosol | 2.5.1.- | WP_010872804.1 | -
Coproporphyrinogen:oxygen oxidoreductase(decarboxylating) | O2 + 2 H+ + CoproporphyrinogenIII → 2 H2O + 2 CO2 + ProtoporphyrinogenIX | cytosol | 1.3.3.3 | WP_010871493.1 | -
L-threonine-O-3-phosphate carboxy-lyase | H+ + L-Threonine phosphate → CO2 + (R)-1-Aminopropan-2-yl phosphate | cytosol | 4.1.1.81 | WP_010872087.1 | -
Chlorophyllide-a:NADP+ 7,8-oxidoreductase | NADP + Chlorophyllide ⇌ NADPH + H+ + Protochlorophyllide | cytosol | 1.3.1.33 | WP_010873808.1 | -
hydrogenobyrinic-acid-a,c-diamide:cobalt cobalt-ligase (ADP-forming) | H2O + ATP + Co2+ + Hydrogenobyrinate diamide → ADP + Phosphate + 2 H+ + Cob(II)yrinate diamide | cytosol | 6.6.1.2 | WP_010872819.1 or WP_010872023.1 | -
ATP:cobinamide Cobeta-adenosyltransferase | ATP + H+ + Cobinamide → Triphosphate + Adenosyl cobinamide | cytosol | 2.5.1.17 | WP_010872563.1 | -
ATP:cob(I)alamin Co-beta-adenosyltransferase | ATP + Cbl → Calomide + Triphosphate | cytosol | 2.5.1.17 | WP_010872563.1 | -
Fe(II):oxygen oxidoreductase | O2 + 4 H+ + 4 Fe2+ → 2 H2O + 4 fe3 | cytosol | 1.16.3.1 | WP_010874119.1 or WP_014407079.1 | -
Nicotinate-nucleotide:dimethylbenzimidazole phospho-D-ribosyltransferase | Nicotinate ribonucleotide + Dimethylbenzimidazole ⇌ H+ + Niacin + alpha-Ribazole 5'-phosphate | cytosol | 2.4.2.21 | WP_010871651.1 | -
alpha-ribazole 5-phosphate phosphatase | H2O + alpha-Ribazole 5'-phosphate → Phosphate + alpha-Ribazole | cytosol | 3.1.3.73 | WP_010873603.1 or WP_010872124.1 | -
S-Adenosyl-L-methionine:uroporphyrin-III C-methyltransferase | NAD + Precorrin 2 → NADH + 2 H+ + Sirohydrochlorin | cytosol | 1.3.1.76 | - | -
sirohydrochlorin cobalt-lyase | Co2+ + Sirohydrochlorin ⇌ 2 H+ + Cobalt-precorrin 2 | cytosol | 4.99.1.3 | WP_020862261.1 or WP_010874018.1 | -
S-Adenosyl-L-methionine:uroporphyrin-III C-methyltransferase | Sirohydrochlorin + Fe2+ → 2 H+ + Siroheme | cytosol | 4.99.1.4 | - | -
7(1)-hydroxychlorophyll-a:NAD+ oxidoreductase | NAD + 7(1)-Hydroxychlorophyll a → NADH + H+ + Chlorophyll b | cytosol | 1.1.1.294 | - | -

Genes: WP_010871417.1, WP_010871795.1, WP_010871668.1, WP_010874048.1, WP_010871331.1, WP_010873200.1, WP_010872335.1, WP_373276187.1, WP_010872563.1, WP_010873507.1, WP_010873656.1, WP_010872804.1, WP_010872691.1, WP_010872087.1, WP_010873440.1, WP_010873413.1, WP_014407147.1, WP_010873808.1, WP_010873930.1, WP_010873019.1, WP_010871211.1, WP_010872843.1, WP_010872841.1, WP_010871508.1, WP_020862261.1, WP_010874018.1, WP_010872819.1, WP_010872023.1, WP_020861568.1, WP_010873603.1, WP_010872124.1, WP_010871493.1, WP_010873582.1, WP_010871650.1, WP_010874119.1, WP_014407079.1, WP_010871651.1, WP_010873869.1, WP_010872368.1, WP_010873751.1, WP_010871348.1, WP_010874036.1, WP_010872319.1